Path2Models BMID000000140682: Selenocompound metabolism
Organism: Zygosaccharomyces rouxii (strain ATCC 2623 / CBS 732 / NBRC 1130 / NCYC 568 / NRRL Y-229)
9 reactions and 8 genes.
The model assigns no subsystems; reactions are grouped by the KEGG pathway of their KEGG reaction, so a group may be only a fragment of its pathway. Arrows are two-way because the pipeline did not curate directions.

reaction | equation | compartment | EC | gene rule | PMID
MNXR15372_i: Hydrogen selenide:NADP+ oxidoreductase | 2 H(+) + 3 H2O + 3 NADP(+) + hydrogen selenide <-> 5 H(+) + selenous acid + 3 NADPH | intracellular | 1.8.1.2, 1.8.1.9 | ZYRO0A06292g | -
MNXR59707_i: Selenomethionine methanethiol-lyase (deaminating) | NH4(+) + 2-oxobutanoate + methylselenol <-> L-selenomethionine + H2O | intracellular | 4.4.1.1, 4.4.1.11 | ZYRO0D05742g | -
MNXR59708_i: Selenomethionine:tRNAMet ligase (AMP-forming) | diphosphate(3-) + AMP + Sem-tRNA(Met) <-> L-selenomethionine + ATP + tRNA(Met) | intracellular | 6.1.1.10 | ZYRO0D07568g or ZYRO0F01716g | -
MNXR61122_i: 5-methyltetrahydropteroyltri-L-glutamate:L-selenohomocysteine Se-methyltransferase | 5 H(+) + L-selenomethionine + tetrahydropteroyltri-L-glutamate(4-) <-> 5 H(+) + selenohomocysteine + 5-methyltetrahydropteroyltri-L-glutamate(4-) | intracellular | 2.1.1.13, 2.1.1.14 | ZYRO0B03036g | -
MNXR15847_i: Selenocystathionine L-homocysteine-lyase (deaminating) | 2 H(+) + NH4(+) + pyruvate + selenohomocysteine <-> 2 H(+) + L-selenocystathionine + H2O | intracellular | 4.4.1.8 | ZYRO0G19162g | -
MNXR15849_i: O-phosphorylhomoserine:selenocysteine Se-(3-amino-3-carboxypropyl)transferase | H(+) + O-phosphonato-L-homoserine(2-) + L-selenocysteine zwitterion <-> H(+) + L-selenocystathionine + phosphate | intracellular | 2.5.1.-, 2.5.1.48 | ZYRO0B08338g | -
MNXR11613_i: O4-succinyl-L-homoserine:L-selenocysteine Se-(3-amino-3-carboxypropyl)transferase | H(+) + L-selenocystathionine + succinate(2-) <-> L-selenocysteine zwitterion + O-succinyl-L-homoserinate(1-) | intracellular | 2.5.1.48 | ZYRO0B08338g | -
MNXR55908_i: ATP:selenate adenylyltransferase | 2 H(+) + selenic acid + ATP <-> 2 H(+) + diphosphate(3-) + adenosine 5'-phosphoselenate | intracellular | 2.7.7.4 | ZYRO0G11990g | -
MNXR61128_i: methaneselenol:NADP+ oxidoreductase | 2 H2O + 2 NADP(+) + methylselenol <-> 2 H(+) + Methylselenic acid + 2 NADPH | intracellular | 1.8.1.9 | ZYRO0A06292g | -